One subsystem of 2702.154 (emmamglass/bacterialvaginosis_interactions), a genome-scale metabolic model of Gardnerella vaginalis: 4 reactions and 4 genes.
The model file names no subsystems; reactions are grouped by the subsystem or pathway that their identifiers have in BiGG, VMH, KEGG or MetaCyc, so a group may be only a fragment of its pathway.
Identifiers like hde:HDEF_2129 are KEGG genes, often of other species, which seem to stand in for this genome's matching genes.

reaction | equation | compartment | EC | gene rule | PMID
Glyoxalase Ii | (R)-S-Lactoylglutathione + H2O <=> D-Lactate + GSH + H+ | cytosol | 3.1.2.6 | hde:HDEF_2129 | -
Pyruvate Formate Lyase | CoA + Pyruvate <=> Acetyl-CoA + Formate | cytosol | 2.3.1.54 | gvg:HMPREF0421_20633 | -
NTP:pyruvate O2-phosphotransferase | NTP + Pyruvate <=> NDP + Phosphoenolpyruvate + H+ | cytosol | 2.7.1.40 | gvg:HMPREF0421_20976 | -
Phosphoenolpyruvate Carboxylase | H2O + CO2 + Phosphoenolpyruvate <=> Phosphate + Oxaloacetate + H+ | cytosol | 4.1.1.31 | gvh:HMPREF9231_0029 | -

Subsystem: Pyruvate metabolism